AGORA2 Escherichia coli DEC15D: Lipopolysaccharide biosynthesis
Organism: Escherichia coli DEC15D
31 reactions and 31 genes.

- phosphate + Sucrose <=> D-Fructose + D-Glucose 1-phosphate in the cytosol. Glucosyltransferase IV, reversible (EC 2.4.1.-), encoded by WP_000810467.1.
- D-Arabinose 5-phosphate + H2O + Phosphoenolpyruvate <=> 3-Deoxy-D-manno-octulosonate 8-phosphate + phosphate in the cytosol. 3-deoxy-D-manno-octulosonic-acid 8-phosphate synthease, reversible (EC 2.5.1.55), encoded by BE35_RS17720.
- H2O + 3-Deoxy-D-manno-octulosonate 8-phosphate => 3-Deoxy-D-manno-2-octulosonate + phosphate in the cytosol. 3-deoxy-manno-octulosonate-8-phosphatase (EC 3.1.3.45), encoded by BE35_RS07475.
- CTP + 3-Deoxy-D-manno-2-octulosonate => CMP-3-deoxy-D-manno-octulosonate + Diphosphate in the cytosol. 3-deoxy-manno-octulosonate cytidylyltransferase (EC 2.7.7.38), encoded by (WP_000011589.1 or BE35_RS19965) or (BE35_RS16920 or WP_000922446.1 or BE35_RS00160).
- CMP-3-deoxy-D-manno-octulosonate + KDO-lipid IV(A) <=> CMP + H+ + KDO(2)-lipid IV(A) in the cytosol. 3-deoxy-D-manno-octulosonic acid transferase (EC 2.4.99.13), no gene assigned.
- Dodecanoyl-ACP (n-C12:0ACP) + KDO(2)-lipid IV(A) => acyl carrier protein + KDO(2)-lipid IV(A) with laurate in the cytosol. Endotoxin Synthesis (lauroyl transferase) (EC 2.3.1.-), encoded by BE35_RS18965 or BE35_RS14550 or BE35_RS11760.
- KDO(2)-lipid IV(A) with laurate + Myristoyl-ACP (n-C14:0ACP) => acyl carrier protein + KDO(2)-lipid (A) in the cytosol. Endotoxin Synthesis (myristoyl transferase) (EC 2.3.1.-), encoded by WP_001441013.1.
- ADP-L-glycero-D-manno-heptose + KDO(2)-lipid (A) => ADP + H+ + heptosyl-kdo2-lipidA in the cytosol. heptosyltransferase I (LPS core synthesis) (EC 2.4.1.-), encoded by BE35_RS05440.
- ADP-L-glycero-D-manno-heptose + heptosyl-kdo2-lipidA => ADP + H+ + heptosyl-heptosyl-kdo2-lipidA in the cytosol. heptosyltransferase II (LPS core synthesis) (EC 2.4.1.-), encoded by BE35_RS05445.
- ATP + heptosyl-heptosyl-kdo2-lipidA => ADP + H+ + phospho-heptosyl-heptosyl-kdo2-lipidA in the cytosol. LPS heptose kinase I (LPS core synthesis) (EC 2.7.1.166), encoded by BE35_RS05420.
- ADP-L-glycero-D-manno-heptose + phospho-heptosyl-heptosyl-kdo2-lipidA => ADP + H+ + heptosyl-phospho-heptosyl-heptosyl-kdo2-lipidA in the cytosol. heptosyltransferase III (LPS core synthesis) (EC 2.4.1.-), no gene assigned.
- ATP + heptosyl-phospho-heptosyl-heptosyl-kdo2-lipidA => ADP + H+ + phospho-heptosyl-phospho-heptosyl-heptosyl-kdo2-lipidA in the cytosol. LPS heptose kinase II (LPS core synthesis) (EC 2.7.1.167), encoded by BE35_RS0125885.
- CMP-3-deoxy-D-manno-octulosonate + phospho-heptosyl-phospho-heptosyl-heptosyl-kdo2-lipidA => CMP + H+ + kdo-phospho-heptosyl-phospho-heptosyl-heptosyl-kdo2-lipidA in the cytosol. 3-deoxy-D-manno-octulosonic acid transferase III (LPS core biosynthesis) (EC 2.4.99.12), no gene assigned.
- dTDP-L-rhamnose + kdo-phospho-heptosyl-phospho-heptosyl-heptosyl-kdo2-lipidA => dTDP + H+ + inner core oligosaccharide lipid A (E coli) in the cytosol. rhamnosyltransferase I (LPS core biosynthesis) (EC 2.4.1.-), no gene assigned.
- inner core oligosaccharide lipid A (E coli) + UDPglucose => glucosyl-inner core oligosaccharide lipid A + H+ + UDP in the cytosol. glucosyltransferase I (LPS core synthesis) (EC 2.4.1.-), encoded by BE35_RS05415.
- glucosyl-inner core oligosaccharide lipid A + UDPglucose => galactosyl-glucosyl-inner core oligosaccharide lipid A + H+ + UDP in the cytosol. galactosyltransferase I (LPS core synthesis) (EC 2.4.1.-), no gene assigned.
- galactosyl-glucosyl-inner core oligosaccharide lipid A + UDPglucose => glucosyl-galactosyl-glucosyl-inner core oligosaccharide lipid A + H+ + UDP in the cytosol. glucosyltransferase II (LPS core synthesis) (EC 2.4.1.-), encoded by BE35_RS05425.
- glucosyl-galactosyl-glucosyl-inner core oligosaccharide lipid A + UDPglucose => glucosyl-glucosyl-galactosyl-glucosyl-inner core oligosaccharide lipid A + H+ + UDP in the cytosol. glucosyltransferase III (LPS core synthesis) (EC 2.4.1.-), no gene assigned.
- ADP-L-glycero-D-manno-heptose + glucosyl-glucosyl-galactosyl-glucosyl-inner core oligosaccharide lipid A => ADP + core oligosaccharide lipid A + H+ in the cytosol. heptosyltransferase IV (LPS core synthesis) (EC 2.4.1.56), encoded by BE35_RS05430.
- CMP-3-deoxy-D-manno-octulosonate + 2,3,23-Tetrakis(beta-hydroxymyristoyl)-D-glucosaminyl-1,6-beta-D-glucosamine 1,4-bisphosphate => CMP + H+ + KDO-lipid IV(A) in the cytosol. 3-deoxy-D-manno-octulosonic acid transferase (EC 2.4.99.12), no gene assigned.
- Sedoheptulose 7-phosphate <=> D-Glycero-D-manno-heptose 7-phosphate in the cytosol. sedoheptulose 7-phosphate isomerase (reversible) (EC 5.3.1.-), no gene assigned.
- ATP + D-Glycero-D-manno-heptose 7-phosphate => ADP + D-Glycero-D-manno-heptose 1,7-bisphosphate + H+ in the cytosol. D-glycero-D-manno-heptose 7-phosphate kinase (EC 2.7.1.167, 2.7.7.70), no gene assigned.
- D-Glycero-D-manno-heptose 1,7-bisphosphate + H2O => D-Glycero-D-manno-heptose 1-phosphate + phosphate in the cytosol. D-glycero-D-manno-heptose 1,7-bisphosphate phosphatase (EC 3.1.3.82, 3.1.3.83), encoded by BE35_RS00020.
- ATP + D-Glycero-D-manno-heptose 1-phosphate + H+ => ADP-D-glycero-D-manno-heptose + Diphosphate in the cytosol. D-glycero-D-manno-hepose 1-phosphate adenyltransferase (EC 2.7.1.167, 2.7.7.70), no gene assigned.
- ADP-D-glycero-D-manno-heptose => ADP-L-glycero-D-manno-heptose in the cytosol. ADP-D-glycero-D-manno-heptose epimerase (EC 5.1.3.20), encoded by BE35_RS05450 or WP_001044128.1.
- dTDP-4-dehydro-6-deoxy-L-mannose(2-) + H+ + NADPH <=> dTDP-L-rhamnose + NADP+ in the cytosol. dTDP-4-dehydrorhamnose reductase, reversible (EC 1.1.1.133), no gene assigned.
- H2O + UDP-3-O-(3-hydroxytetradecanoyl)-N-acetylglucosamine => Acetate + UDP-3-O-(3-hydroxytetradecanoyl)-D-glucosamine in the cytosol. UDP-3-O-acetylglucosamine deacetylase (EC 3.5.1.108), encoded by WP_000595482.1 or BE35_RS00525.
- (R)-3-Hydroxytetradecanoyl-[acyl-carrier protein] + UDP-3-O-(3-hydroxytetradecanoyl)-D-glucosamine => acyl carrier protein + H+ + UDP-2,3-bis(3-hydroxytetradecanoyl)glucosamine in the cytosol. UDP-3-O-(3-hydroxymyristoyl)glucosamine acyltransferase (EC 2.3.1.191), encoded by BE35_RS14585 or BE35_RS00140.
- 2,3-Bis(3-hydroxytetradecanoyl)-beta-D-glucosaminyl 1-phosphate + UDP-2,3-bis(3-hydroxytetradecanoyl)glucosamine => H+ + Lipid A Disaccharide + UDP in the cytosol. Lipid A disaccaride synthase (EC 2.4.1.182), encoded by WP_000139667.1 or BE35_RS00125.
- ATP + Lipid A Disaccharide => ADP + H+ + 2,3,23-Tetrakis(beta-hydroxymyristoyl)-D-glucosaminyl-1,6-beta-D-glucosamine 1,4-bisphosphate in the cytosol. Tetraacyldisaccharide 4kinase (EC 2.7.1.130), encoded by BE35_RS19980 or WP_000570540.1.
- H2O + UDP-2,3-bis(3-hydroxytetradecanoyl)glucosamine => 2 H+ + 2,3-Bis(3-hydroxytetradecanoyl)-beta-D-glucosaminyl 1-phosphate + UMP in the cytosol. UDP-sugar hydrolase (EC 3.6.1.45), encoded by BE35_RS22145.